Lipopolysaccharide biosynthesis in Alteromonas macleodii
Subsystem of MIT1002_union_SEED_model (C-CoMP-STC/GEM-mit1002), a genome-scale metabolic model of Alteromonas macleodii. It holds 15 reactions and 17 genes.
The model file names no subsystems; reactions are grouped by the subsystem or pathway that their identifiers have in BiGG, VMH, KEGG or MetaCyc, so a group may be only a fragment of its pathway.

reaction | equation | compartment | EC | gene rule | PMID
rxn02331_c0: phosphoenolpyruvate D arabinose 5 phosphate C 1 carboxyvinyltransferase phosphate hydrolysing 2 carboxy 2 oxoethyl forming | H2O + Phosphoenolpyruvate + D-Arabinose5-phosphate -> Phosphate + 3-Deoxy-D-manno-octulosonate8-phosphate | cytosol_0 | 2.5.1.55, 4.1.2.16 | MIT1002_01518 | -
rxn02404_c0: 3-Deoxy-D-manno-octulosonate-8-phosphate 8-phosphohydrolase | H2O + 3-Deoxy-D-manno-octulosonate8-phosphate -> Phosphate + KDO | cytosol_0 | 3.1.3.45 | MIT1002_00831 | -
rxn02405_c0: CTP:3-deoxy-D-manno-octulosonate cytidylyltransferase | CTP + KDO -> PPi + H+ + CMP-KDO | cytosol_0 | 2.7.7.38 | MIT1002_01009 or MIT1002_01930 | -
rxn03439_c0: CMP 3 deoxy D manno oct 2 ulosonate KDO lipid IVA 3 deoxy D manno oct 2 ulosonate transferase | CMP-KDO + KDO-lipid IV(A) <-> CMP + H+ + kdo2-lipid iva | cytosol_0 | 2.4.99.13 | MIT1002_00395 | -
rxn06865_c0: Endotoxin Synthesis (lauroyl transferase) | kdo2-lipid iva + Dodecanoyl-ACP -> Lauroyl-KDO2-lipid IV(A) + ACP | cytosol_0 | 2.3.1.-, 2.3.1.241 | MIT1002_02881 | -
rxn03182_c0: CMP 3 deoxy D manno oct 2 ulosonate lipid IVA 3 deoxy D manno oct 2 ulosonate transferase | CMP-KDO + Lipid IV(A) <-> CMP + H+ + KDO-lipid IV(A) | cytosol_0 | 2.4.99.12 | MIT1002_00395 | -
rxn16609_c0: ATP KDO lipid IVA 3 deoxy alpha D manno oct 2 ulopyranose 4 phosphotransferase | ATP + KDO-lipid IV(A) -> ADP + H+ + 4-O-Phospho-alpha-Kdo-(2->6)-lipid IVA | cytosol_0 | 2.7.1.166 | MIT1002_00059 | -
rxn03917_c0: D glycero beta D manno heptose 7 phosphate aldose ketose isomerase | Sedoheptulose7-phosphate <-> D-Glycero-D-manno-heptose7-phosphate | cytosol_0 | 5.3.1.28 | MIT1002_03117 | -
rxn06729_c0: 3 Hydroxytetradecanoly acyl carrier protein UDP N acetyl glucosamine 3 O 3 hydroxytetradecanoyltransferase | UDP-N-acetylglucosamine + H+ + HMA -> UDP-3-O-(beta-hydroxymyristoyl)-N-acetylglucosamine + ACP | cytosol_0 | 2.3.1.129 | MIT1002_01015 or MIT1002_02064 or MIT1002_01734 | -
rxn03146_c0: UDP 3 O 3R 3 hydroxymyristoyl N acetylglucosamine amidohydrolase | H2O + UDP-3-O-(beta-hydroxymyristoyl)-N-acetylglucosamine <-> Acetate + UDP-3-O-(beta-hydroxymyristoyl)-D-glucosamine | cytosol_0 | 3.5.1.108 | MIT1002_03019 | -
rxn06723_c0: 3R 3 hydroxymyristoyl acyl carrier protein UDP 3 O 3R 3 hydroxymyristoyl alpha D glucosamine N acetyltransferase | UDP-3-O-(beta-hydroxymyristoyl)-D-glucosamine + HMA -> UDP-2,3-bis(3-hydroxytetradecanoyl)glucosamine + ACP | cytosol_0 | 2.3.1.191 | MIT1002_02703 | -
rxn03159_c0: UDP 2 3 bis3 hydroxytetradecanoylglucosamine 2 3 bis 3 hydroxytetradecanoyl alpha D glucosaminyl 1 phosphate 2 3 bis3 hydroxytetradecanoyl glucosaminyltransferase | UDP-2,3-bis(3-hydroxytetradecanoyl)glucosamine + Lipid X <-> UDP + Lipid A disaccharide | cytosol_0 | 2.4.1.182 | MIT1002_01016 | -
rxn03181_c0: ATP 2 3 2 3 tetrakis3 hydroxytetradecanoyl D glucosaminyl beta D 1 6 glucosaminyl alpha phosphate 4 O phosphotransferase | ATP + Lipid A disaccharide -> ADP + H+ + Lipid IV(A) | cytosol_0 | 2.7.1.130 | MIT1002_01928 | -
rxn03130_c0: UDP 2 3 bis3R 3 hydroxymyristoyl alpha D glucosamine 2 3 bis3R 3 hydroxymyristoyl beta D glucosaminyl 1 phosphate phosphohydrolase | H2O + UDP-2,3-bis(3-hydroxytetradecanoyl)glucosamine -> 2 H+ + UMP + Lipid X | cytosol_0 | 3.6.1.54 | MIT1002_02502 or MIT1002_02751 | -
rxn16611_c0: D-glycero-alpha-D-manno-heptose 7-phosphate aldose-ketose-isomerase | Sedoheptulose7-phosphate <-> (5R)-5-[(1R)-1-hydroxy-2-(phosphonatooxy)ethyl]-alpha-D-lyxopyranose | cytosol_0 | 5.3.1.28 | MIT1002_03117 | -

Genes: MIT1002_01928, MIT1002_01518, MIT1002_00831, MIT1002_01016, MIT1002_02703, MIT1002_03117, MIT1002_03019, MIT1002_01009, MIT1002_01930, MIT1002_02881, MIT1002_00395, MIT1002_01015, MIT1002_02064, MIT1002_01734, MIT1002_02502, MIT1002_02751, MIT1002_00059